ecModel (Yeast-Species-GEMs, ec_yHMPu5000034710_Kluyveromyces_dobzhanskii_GEM): Aminoacyl-tRNA biosynthesis
Organism: an organism that the file does not name
35 reactions and 35 genes.

- ATP + L-arginine + tRNA(Arg) -> AMP + Arg-tRNA(Arg) + diphosphate in the cytoplasm. arginyl-tRNA synthetase (EC 6.1.1.19), encoded by A0A0A8L0S0_9SACH.
- ATP + L-arginine + tRNA(Arg) -> AMP + Arg-tRNA(Arg) + diphosphate in the mitochondrion. arginyl-tRNA synthetase (EC 6.1.1.19), encoded by A0A0A8L0S0_9SACH.
- ATP + L-asparagine + tRNA(Asn) -> AMP + Asn-tRNA(Asn) + diphosphate in the cytoplasm. Asparaginyl-tRNA synthetase (EC 6.1.1.22), encoded by A0A0A8L0W7_9SACH or A0A0A8KYZ9_9SACH.
- ATP + L-asparagine + tRNA(Asn) -> AMP + Asn-tRNA(Asn) + diphosphate in the mitochondrion. asparaginyl-tRNA synthetase, miotchondrial (EC 6.1.1.22), encoded by A0A0A8KZJ8_9SACH.
- ATP + L-aspartate + tRNA(Asp) -> AMP + Asp-tRNA(Asp) + diphosphate in the cytoplasm. Aspartyl-tRNA synthetase (EC 6.1.1.12), encoded by A0A0A8L5S3_9SACH.
- ATP + L-aspartate + tRNA(Asp) -> AMP + Asp-tRNA(Asp) + diphosphate in the mitochondrion. Aspartyl-tRNA synthetase (EC 6.1.1.12), encoded by A0A0A8LAE1_9SACH.
- ATP + L-cysteine + tRNA(Cys) -> AMP + Cys-tRNA(Cys) + diphosphate in the cytoplasm. cysteinyl-tRNA synthetase (EC 6.1.1.16), encoded by A0A0A8L3P1_9SACH.
- ATP + L-glutamine + tRNA(Gln) -> AMP + diphosphate + Gln-tRNA(Gln) in the cytoplasm. glutaminyl-tRNA synthetase (EC 6.1.1.18), encoded by A0A0A8LDI7_9SACH.
- ATP + L-glutamate + tRNA(Glu) -> AMP + diphosphate + Glu-tRNA(Glu) in the cytoplasm. glutamyl-tRNA synthetase (EC 6.1.1.17), encoded by A0A0A8L0D4_9SACH.
- ATP + L-glutamate + tRNA(Glu) -> AMP + diphosphate + Glu-tRNA(Glu) in the mitochondrion. glutamyl-tRNA synthetase (EC 6.1.1.17), encoded by A0A0A8LC56_9SACH.
- ATP + L-glycine + tRNA(Gly) -> AMP + diphosphate + Gly-tRNA(Gly) in the cytoplasm. glycyl-tRNA synthetase (EC 6.1.1.14), encoded by A0A0A8L2U7_9SACH.
- ATP + L-histidine + tRNA(His) -> AMP + diphosphate + His-tRNA(His) in the cytoplasm. histidyl-tRNA synthetase (EC 6.1.1.21), encoded by A0A0A8L7Z6_9SACH.
- ATP + L-histidine + tRNA(His) -> AMP + diphosphate + His-tRNA(His) in the mitochondrion. histidyl-tRNA synthetase (EC 6.1.1.21), encoded by A0A0A8L7Z6_9SACH.
- ATP + L-isoleucine + tRNA(Ile) -> AMP + diphosphate + Ile-tRNA(Ile) in the cytoplasm. isoleucyl-tRNA synthetase (EC 6.1.1.5), encoded by A0A0A8L7I6_9SACH.
- ATP + L-isoleucine + tRNA(Ile) -> AMP + diphosphate + Ile-tRNA(Ile) in the mitochondrion. isoleucyl-tRNA synthetase (EC 6.1.1.5), encoded by A0A0A8L441_9SACH.
- ATP + L-leucine + tRNA(Leu) -> AMP + diphosphate + Leu-tRNA(Leu) in the cytoplasm. leucyl-tRNA synthetase (EC 6.1.1.4), encoded by A0A0A8L1X8_9SACH.
- ATP + L-leucine + tRNA(Leu) -> AMP + diphosphate + Leu-tRNA(Leu) in the mitochondrion. leucyl-tRNA synthetase (EC 6.1.1.4), encoded by A0A0A8L817_9SACH.
- 10-formyl-THF + Met-tRNA(Met) -> fMet-tRNA(fMet) + H+ + THF in the mitochondrion. methionyl-tRNA formyltransferase (EC 2.1.2.9), encoded by A0A0A8L969_9SACH.
- ATP + L-methionine + tRNA(Met) -> AMP + diphosphate + Met-tRNA(Met) in the cytoplasm. methionyl-tRNA synthetase (EC 6.1.1.10), encoded by A0A0A8L156_9SACH.
- ATP + L-phenylalanine + tRNA(Phe) -> AMP + diphosphate + Phe-tRNA(Phe) in the cytoplasm. phenylalanyl-tRNA synthetase (EC 6.1.1.20), encoded by A0A0A8LDQ1_9SACH and A0A0A8L209_9SACH.
- ATP + L-proline + tRNA(Pro) -> AMP + diphosphate + H+ + Pro-tRNA(Pro) in the cytoplasm. prolyl-tRNA synthetase (EC 6.1.1.15), encoded by A0A0A8L196_9SACH.
- ATP + L-serine + tRNA(Ser) -> AMP + diphosphate + Ser-tRNA(Ser) in the cytoplasm. seryl-tRNA synthetase (EC 6.1.1.11), encoded by A0A0A8KZG2_9SACH or A0A0A8L7W5_9SACH.
- ATP + L-threonine + tRNA(Thr) -> AMP + diphosphate + Thr-tRNA(Thr) in the cytoplasm. threonyl-tRNA synthetase (EC 6.1.1.3), encoded by A0A0A8LBI7_9SACH.
- ATP + L-threonine + tRNA(Thr) -> AMP + diphosphate + Thr-tRNA(Thr) in the mitochondrion. threonyl-tRNA synthetase (EC 6.1.1.3), encoded by A0A0A8L3N4_9SACH.
- ATP + L-tryptophan + tRNA(Trp) -> AMP + diphosphate + Trp-tRNA(Trp) in the cytoplasm. tryptophanyl-tRNA synthetase (EC 6.1.1.2), encoded by A0A0A8L2P8_9SACH.
- ATP + L-tryptophan + tRNA(Trp) -> AMP + diphosphate + Trp-tRNA(Trp) in the mitochondrion. tryptophanyl-tRNA synthetase (EC 6.1.1.2), encoded by A0A0A8L7P0_9SACH.
- ATP + L-valine + tRNA(Val) -> AMP + diphosphate + Val-tRNA(Val) in the cytoplasm. valyl-tRNA synthetase (EC 6.1.1.9), encoded by A0A0A8L6U3_9SACH.
- ATP + L-valine + tRNA(Val) -> AMP + diphosphate + Val-tRNA(Val) in the mitochondrion. valyl-tRNA synthetase (EC 6.1.1.9), encoded by A0A0A8L6U3_9SACH.
- ATP + L-alanine + tRNA(Ala) + 0.00012626 prot_A0A0A8LAW8 -> Ala-tRNA(Ala) + AMP + diphosphate in the cytoplasm. alanyl-tRNA synthetase (No1), encoded by A0A0A8LAW8_9SACH.
- 4-guanidinobutanamide + H2O + 0.00023148 prot_A0A0A8KZ12 -> 4-guanidinobutanoic acid + ammonium in the cytoplasm. amidase (No1), encoded by A0A0A8KZ12_9SACH.
- ATP + L-lysine + tRNA(Lys) + 6.0783e-06 prot_A0A0A8LDD2 -> AMP + diphosphate + Lys-tRNA(Lys) in the cytoplasm. lysyl-tRNA synthetase (No1), encoded by A0A0A8LDD2_9SACH.
- ATP [mitochondrion] + L-lysine [mitochondrion] + tRNA(Lys) [mitochondrion] + 6.0783e-06 prot_A0A0A8LBJ1 [cytoplasm] -> AMP [mitochondrion] + diphosphate [mitochondrion] + Lys-tRNA(Lys) [mitochondrion]. lysyl-tRNA synthetase (No1), encoded by A0A0A8LBJ1_9SACH.
- ATP [mitochondrion] + L-phenylalanine [mitochondrion] + tRNA(Phe) [mitochondrion] + 1.5964e-06 prot_A0A0A8L354 [cytoplasm] -> AMP [mitochondrion] + diphosphate [mitochondrion] + Phe-tRNA(Phe) [mitochondrion]. phenylalanyl-tRNA synthetase (No1), encoded by A0A0A8L354_9SACH.
- ATP + L-tyrosine + tRNA(Tyr) + 6.0386e-05 prot_A0A0A8LCW9 -> AMP + diphosphate + Tyr-tRNA(Tyr) in the cytoplasm. tyrosyl-tRNA synthetase (No1), encoded by A0A0A8LCW9_9SACH.
- ATP [mitochondrion] + L-tyrosine [mitochondrion] + tRNA(Tyr) [mitochondrion] + 6.0386e-05 prot_A0A0A8LAN5 [cytoplasm] -> AMP [mitochondrion] + diphosphate [mitochondrion] + Tyr-tRNA(Tyr) [mitochondrion]. tyrosyl-tRNA synthetase (No1), encoded by A0A0A8LAN5_9SACH.